One subsystem of Carnobacterium_maltaromaticum_S41_bc36_testmultiplegenomes (TheMEMOLab/SalmonMicrobialGenomeAtlas_SMGA), a genome-scale metabolic model of Carnobacterium maltaromaticum: 9 reactions and 12 genes.

reaction | equation | compartment | EC | gene rule | PMID
Acetyl Coenzyme A C-Acetyltransferase | 2 Acetyl-CoA <=> Acetoacetyl-CoA + Coenzyme A | cytosol | 2.3.1.9 | Carnobacterium_maltaromaticum_S41_bc36__testmultiplegenomes.RAST.CDS.3646 or Carnobacterium_maltaromaticum_S41_bc36__testmultiplegenomes.RAST.CDS.3646 | -
anthranilate synthase | chorismate + L-glutamine => anthranilate + L-glutamate + proton + Pyruvate | cytosol | 4.1.3.27 | Carnobacterium_maltaromaticum_S41_bc36__testmultiplegenomes.RAST.CDS.1923 and (Carnobacterium_maltaromaticum_S41_bc36__testmultiplegenomes.RAST.CDS.1924 or Carnobacterium_maltaromaticum_S41_bc36__testmultiplegenomes.RAST.CDS.1925) | -
anthranilate phosphoribosyltransferase | anthranilate + 5-Phospho-alpha-D-ribose 1-diphosphate => Diphosphate + N-(5-Phospho-D-ribosyl)anthranilate | cytosol | 2.4.2.18 | Carnobacterium_maltaromaticum_S41_bc36__testmultiplegenomes.RAST.CDS.1922 | -
phosphoribosylanthranilate isomerase | N-(5-Phospho-D-ribosyl)anthranilate <=> 1-(2-Carboxyphenylamino)-1-deoxy-D-ribulose 5-phosphate | cytosol | 5.3.1.24 | Carnobacterium_maltaromaticum_S41_bc36__testmultiplegenomes.RAST.CDS.1918 or Carnobacterium_maltaromaticum_S41_bc36__testmultiplegenomes.RAST.CDS.1919 | -
indole-3-glycerol-phosphate synthase | 1-(2-Carboxyphenylamino)-1-deoxy-D-ribulose 5-phosphate + proton => C-(3-Indolyl)-glycerol 3-phosphate + Carbon dioxide + Water | cytosol | 4.1.1.48 | Carnobacterium_maltaromaticum_S41_bc36__testmultiplegenomes.RAST.CDS.1921 or Carnobacterium_maltaromaticum_S41_bc36__testmultiplegenomes.RAST.CDS.1920 | -
tryptophan synthase (indoleglycerol phosphate) | C-(3-Indolyl)-glycerol 3-phosphate + L-serine => Glyceraldehyde 3-phosphate + Water + L-tryptophan | cytosol | 4.2.1.20 | (Carnobacterium_maltaromaticum_S41_bc36__testmultiplegenomes.RAST.CDS.1916 or Carnobacterium_maltaromaticum_S41_bc36__testmultiplegenomes.RAST.CDS.1915) and Carnobacterium_maltaromaticum_S41_bc36__testmultiplegenomes.RAST.CDS.1917 | -
(1S,2R)-1-C-(indol-3-yl)glycerol 3-phosphate | C-(3-Indolyl)-glycerol 3-phosphate <=> Glyceraldehyde 3-phosphate + Indole | cytosol | - | Carnobacterium_maltaromaticum_S41_bc36__testmultiplegenomes.RAST.CDS.1917 and (Carnobacterium_maltaromaticum_S41_bc36__testmultiplegenomes.RAST.CDS.1916 or Carnobacterium_maltaromaticum_S41_bc36__testmultiplegenomes.RAST.CDS.1915) | -
tryptophan synthase (indole) | Indole + L-serine => Water + L-tryptophan | cytosol | 4.2.1.122, 4.2.1.20 | Carnobacterium_maltaromaticum_S41_bc36__testmultiplegenomes.RAST.CDS.1917 and (Carnobacterium_maltaromaticum_S41_bc36__testmultiplegenomes.RAST.CDS.1915 or Carnobacterium_maltaromaticum_S41_bc36__testmultiplegenomes.RAST.CDS.1916) | -
anthranilate synthase 2 | chorismate + Ammonium => anthranilate + Water + proton + Pyruvate | cytosol | 4.1.3.27 | (Carnobacterium_maltaromaticum_S41_bc36__testmultiplegenomes.RAST.CDS.1925 or Carnobacterium_maltaromaticum_S41_bc36__testmultiplegenomes.RAST.CDS.1924) and Carnobacterium_maltaromaticum_S41_bc36__testmultiplegenomes.RAST.CDS.1923 | -

Genes: Carnobacterium_maltaromaticum_S41_bc36__testmultiplegenomes.RAST.CDS.3646, Carnobacterium_maltaromaticum_S41_bc36__testmultiplegenomes.RAST.CDS.1922, Carnobacterium_maltaromaticum_S41_bc36__testmultiplegenomes.RAST.CDS.1923, Carnobacterium_maltaromaticum_S41_bc36__testmultiplegenomes.RAST.CDS.1924, Carnobacterium_maltaromaticum_S41_bc36__testmultiplegenomes.RAST.CDS.1925, Carnobacterium_maltaromaticum_S41_bc36__testmultiplegenomes.RAST.CDS.1921, Carnobacterium_maltaromaticum_S41_bc36__testmultiplegenomes.RAST.CDS.1920, Carnobacterium_maltaromaticum_S41_bc36__testmultiplegenomes.RAST.CDS.1918, Carnobacterium_maltaromaticum_S41_bc36__testmultiplegenomes.RAST.CDS.1919, Carnobacterium_maltaromaticum_S41_bc36__testmultiplegenomes.RAST.CDS.1916, Carnobacterium_maltaromaticum_S41_bc36__testmultiplegenomes.RAST.CDS.1915, Carnobacterium_maltaromaticum_S41_bc36__testmultiplegenomes.RAST.CDS.1917

Subsystem: Tryptophan metabolism